Cardiolipin Biosynthesis CL(22:5(7Z,10Z,13Z,16Z,19Z)/14:0/20:5(5Z,8Z,11Z,14Z,17Z)/22:5(7Z,10Z,13Z,16Z,19Z)) (SMP0673738)

Organism: Rattus norvegicus
Category: Metabolite Pathway / Metabolic

Summary
Cardiolipin (CL) is an important component of the inner mitochondrial membrane where it constitutes about 20% of the total lipid composition. It is essential for the optimal function of numerous enzymes that are involved in mitochondrial energy metabolism (Wikipedia). Cardiolipin biosynthesis occurs mainly in the mitochondria, but there also exists an alternative synthesis route for CDP-diacylglycerol that takes place in the endoplasmic reticulum. This second route may supplement this pathway. All membrane-localized enzymes are coloured dark green in the image. First, dihydroxyacetone phosphate (or glycerone phosphate) from glycolysis is used by the cytosolic enzyme glycerol-3-phosphate dehydrogenase [NAD(+)] to synthesize sn-glycerol 3-phosphate. Second, the mitochondrial outer membrane enzyme glycerol-3-phosphate acyltransferase esterifies an acyl-group to the sn-1 position of sn-glycerol 3-phosphate to form 1-acyl-sn-glycerol 3-phosphate (lysophosphatidic acid or LPA). Third, the enzyme 1-acyl-sn-glycerol-3-phosphate acyltransferase converts LPA into phosphatidic acid (PA or 1,2-diacyl-sn-glycerol 3-phosphate) by esterifying an acyl-group to the sn-2 position of the glycerol backbone. PA is then transferred to the inner mitochondrial membrane to continue cardiolipin synthesis. Fourth, magnesium-dependent phosphatidate cytidylyltransferase catalyzes the conversion of PA into CDP-diacylglycerol. Fifth, CDP-diacylglycerol--glycerol-3-phosphate 3-phosphatidyltransferase synthesizes phosphatidylglycerophosphate (PGP). Sixth, phosphatidylglycerophosphatase and protein-tyrosine phosphatase dephosphorylates PGP to form phosphatidylglycerol (PG). Last, cardiolipin synthase catalyzes the synthesis of cardiolipin by transferring a phosphatidyl group from a second CDP-diacylglycerol to PG. It requires a divalent metal cation cofactor.

References
PMID 15057822, PMID 22673903, PMID 15489334, PMID 15632090